One subsystem of Path2Models BMID000000141926, a genome-scale metabolic model of Mycobacterium sp. (strain KMS): 2 reactions and 5 genes.
The model assigns no subsystems; reactions are grouped by the KEGG pathway of their KEGG reaction, so a group may be only a fragment of its pathway. Arrows are two-way because the pipeline did not curate directions.

- 2-oxoglutarate + L-tyrosine zwitterion ⇌ 3-(4-hydroxyphenyl)pyruvate + L-glutamate in the intracellular. L-tyrosine:2-oxoglutarate aminotransferase (EC 2.6.1.1, 2.6.1.5, 2.6.1.57, 2.6.1.9), encoded by Mkms_2979 or Mkms_3121 or Mkms_5070.
- prephenate + NAD(+) ⇌ NADH(2-) + CO(2) + 3-(4-hydroxyphenyl)pyruvate in the intracellular. Prephenate:NAD+ oxidoreductase(decarboxylating) (EC 1.3.1.12, 1.3.1.43, 1.3.1.52), encoded by Mkms_5050 or MetaCyc_GH4X_5103_MONOMER.

Subsystem: Novobiocin biosynthesis